sucrose biosynthesis III in an organism or community that the file does not name
Subsystem of miBC2022_Pumilibacter_muris_CLA_AA_M08-draft (thh32/MiMiC2), a genome-scale metabolic model of an organism or community that the file does not name. It holds 4 reactions and 1 gene.

1. D-glucose-6-phosphate aldose-ketose-isomerase, EC 5.3.1.9
   D-glucose-6-phosphate ⇌ D-fructose-6-phosphate  (cytosol)
   Genes: NODE_1_length_542186_cov_348.989008_220667_221995

2. beta-D-Glucose 6-phosphate ketol-isomerase, EC 5.3.1.9
   beta-D-Glucose 6-phosphate ⇌ D-fructose-6-phosphate  (cytosol)
   Genes: NODE_1_length_542186_cov_348.989008_220667_221995

3. alpha-D-Glucose 6-phosphate ketol-isomerase, EC 5.3.1.9
   D-glucose-6-phosphate ⇌ beta-D-Glucose 6-phosphate  (cytosol)
   Genes: NODE_1_length_542186_cov_348.989008_220667_221995

4. alpha-D-Glucose 6-phosphate ketol-isomerase, EC 5.3.1.9
   6-O-phosphonato-alpha-D-glucopyranose ⇌ 6-O-phosphonato-beta-D-fructofuranose  (cytosol)
   Genes: NODE_1_length_542186_cov_348.989008_220667_221995